One subsystem of Gut microbiome atlas model msp_0315, a genome-scale metabolic model of Firmicutes bacterium CAG:145 (metagenomic species pangenome msp_0315): 5 reactions.
The model file names no subsystems; reactions are grouped by the subsystem or pathway that their identifiers have in BiGG, VMH, KEGG or MetaCyc, so a group may be only a fragment of its pathway.

1. Benzoyl phosphate phosphohydrolase, EC 3.6.1.7
   H2O + Benzoyl phosphate -> Phosphate + 2 H+ + Benzoate  (cytosol)

2. Nitrile aminohydrolase, EC 3.5.5.1
   2 H2O + Cyanobenzene <-> NH3 + Benzoate  (cytosol)

3. 4-Nitrophenyl phosphate phosphohydrolase, EC 3.1.3.1, 3.1.3.2, 3.1.3.41
   H2O + 4-Nitrophenyl phosphate -> Phosphate + H+ + PNP  (cytosol)

4. NADPH:p-benzoquinone oxidoreductase, EC 1.6.5.6, 1.6.5.2
   NADPH + H+ + Chinone -> NADP + Quinol  (cytosol)

5. 3-hydroxy-5-oxohexanoyl-CoA:acetate CoA-transferase, EC 2.8.3.8
   Acetyl-CoA + 3-Hydroxy-5-oxohexanoate <-> Acetate + 3-Hydroxy-5-oxohexanoyl-CoA  (cytosol)

Subsystem: Aminobenzoate degradation